KBase model GCF_001499655.1: Lipopolysaccharide Biosynthesis / Recycling
Organism: Candidatus Protochlamydia naegleriophila
10 reactions.
The model file names no subsystems; reactions are grouped by the subsystem or pathway that their identifiers have in BiGG, VMH, KEGG or MetaCyc, so a group may be only a fragment of its pathway.

reaction | equation | compartment | EC | gene rule | PMID
LPS heptose kinase I (LPS core synthesis) | ATP + heptosyl-heptosyl-kdo2-lipidA → ADP + 4 H+ + phospho-heptosyl-heptosyl-kdo2-lipidA | cytosol | - | - | -
heptosyltransferase III (LPS core synthesis) | ADP-L-glycero-D-manno-heptose + phospho-heptosyl-heptosyl-kdo2-lipidA → ADP + heptosyl-phospho-heptosyl-heptosyl-kdo2-lipidA | cytosol | - | - | -
LPS heptose kinase II (LPS core synthesis) | ATP + heptosyl-phospho-heptosyl-heptosyl-kdo2-lipidA → ADP + H+ + phospho-heptosyl-phospho-heptosyl-heptosyl-kdo2-lipidA | cytosol | - | - | -
3-deoxy-D-manno-octulosonic acid transferase III (LPS core biosynthesis) | CMP-KDO + phospho-heptosyl-phospho-heptosyl-heptosyl-kdo2-lipidA → CMP + H+ + kdo-phospho-heptosyl-phospho-heptosyl-heptosyl-kdo2-lipidA | cytosol | - | - | -
rhamnosyltransferase I (LPS core biosynthesis) | 4 H+ + dTDP-rhamnose + kdo-phospho-heptosyl-phospho-heptosyl-heptosyl-kdo2-lipidA → dTDP + inner core oligosaccharide lipid A | cytosol | - | - | -
glucosyltransferase I (LPS core synthesis) | UDP-glucose + inner core oligosaccharide lipid A → UDP + 4 H+ + glucosyl-inner core oligosaccharide lipid A | cytosol | - | - | -
galactosyltransferase I (LPS core synthesis) | UDP-glucose + glucosyl-inner core oligosaccharide lipid A → UDP + galactosyl-glucosyl-inner core oligosaccharide lipid A | cytosol | - | - | -
glucosyltransferase II (LPS core synthesis) | UDP-glucose + galactosyl-glucosyl-inner core oligosaccharide lipid A → UDP + glucosyl-galactosyl-glucosyl-inner core oligosaccharide lipid A | cytosol | - | - | -
glucosyltransferase III (LPS core synthesis) | UDP-glucose + glucosyl-galactosyl-glucosyl-inner core oligosaccharide lipid A → UDP + glucosyl-glucosyl-galactosyl-glucosyl-inner core oligosaccharide lipid A | cytosol | - | - | -
heptosyltransferase IV (LPS core synthesis) | ADP-L-glycero-D-manno-heptose + glucosyl-glucosyl-galactosyl-glucosyl-inner core oligosaccharide lipid A → ADP + core oligosaccharide lipid A | cytosol | - | - | -